AGORA 1.03 Leuconostoc argentinum KCTC 3773: Arginine and proline metabolism
Organism: Leuconostoc argentinum KCTC 3773
21 reactions and 16 genes.

reaction | equation | compartment | EC | gene rule | PMID
1-Pyrroline-4-hydroxy-2-carboxylate aminohydrolase (decyclizing) | 1-Pyrroline-4-hydroxy-2-carboxylate + Water + proton <=> 2,5-Dioxopentanoate + Ammonium | cytosol | - | g.28083.CDS.1629 | -
N-acetylornithine carbamoyltransferase | N(2)-acetyl-L-ornithine + Carbamoyl phosphate => N-Acetyl-L-citrulline + hydrogenphosphate | cytosol | - | 886872.3.peg.610 or 886872.3.peg.611 | -
acetylornithine transaminase | N(2)-acetyl-L-ornithine + 2-Oxoglutarate <=> 2-acetamido-5-oxopentanoate + L-glutamate(1-) | cytosol | 2.6.1.11 | 886872.3.peg.1240 | -
glutamate 5-kinase | ATP + L-glutamate(1-) => ADP + L-Glutamate 5-phosphate | cytosol | 2.7.2.11 | 886872.3.peg.1423 | -
Glutamate-5-semialdehyde dehydrogenase, reversible | L-Glutamate 5-phosphate + proton + Nicotinamide adenine dinucleotide phosphate - reduced <=> L-Glutamate 5-semialdehyde + Nicotinamide adenine dinucleotide phosphate + hydrogenphosphate | cytosol | - | 886872.3.peg.1422 | -
ornithine transacetylase | N(2)-acetyl-L-ornithine + L-glutamate(1-) <=> N-acetyl-L-glutamate(2-) + Ornithine | cytosol | 2.3.1.35 | 886872.3.peg.257 | -
acetylglutamate kinase | N-acetyl-L-glutamate(2-) + ATP => N-acetyl-L-gamma-glutamyl phosphate(3-) + ADP | cytosol | 2.7.2.8 | 886872.3.peg.1239 | -
putative succinylornthine synthesis (hypothetical reaction) | Ornithine + Succinate => Water + N2-Succinyl-L-ornithine | cytosol | - | - | -
N-succinyl-L-ornithine transcarbamylase | Carbamoyl phosphate + N2-Succinyl-L-ornithine => hydrogenphosphate + N-succinyl-L-citrulline | cytosol | - | - | -
N-succinyl-L-citrulline desuccinylase (spontaneous) | Water + N-succinyl-L-citrulline => L-citrulline + proton + Succinate | cytosol | - | - | -
amidase | 4-Guanidinobutanamide + Water => 4-Guanidinobutanoate + Ammonium | cytosol | 3.5.1.4 | g.28083.CDS.238 | -
amidase | Water + 2-Phenylacetamide => Ammonium + phenylacetate | cytosol | 3.5.1.11, 3.5.1.4 | g.28083.CDS.238 | -
amidase | Acetamide + Water => acetate + Ammonium | cytosol | 3.5.1.4 | g.28083.CDS.238 | -
amidase | Acrylamide + Water => acrylate + Ammonium | cytosol | 3.5.1.4 | g.28083.CDS.238 | -
L-Erythro-4-Hydroxyglutamate:2-Oxoglutarate Aminotransferase | 2-Oxoglutarate + erythro-4-hydroxy-L-glutamate(1-) => 4-hydroxy-2-oxoglutarate(2-) + L-glutamate(1-) | cytosol | 2.6.1.23 | g.28083.CDS.298 or g.28083.CDS.700 or g.28083.CDS.489 or g.28083.CDS.80 | -
gamma-glutamyl-gamma aminobutyric acid dehydrogenase | gamma-glutamyl-gamma-butyraldehyde + Water + Nicotinamide adenine dinucleotide phosphate <=> gamma-glutamyl-gamma aminobutyric acid + 2 proton + Nicotinamide adenine dinucleotide phosphate - reduced | cytosol | 1.2.1.- | g.28083.CDS.853 | -
Gamma-glutamyl-gamma aminobutyric acid dehydrogenase, NAD | gamma-glutamyl-gamma-butyraldehyde + Water + Nicotinamide adenine dinucleotide <=> gamma-glutamyl-gamma aminobutyric acid + 2 proton + Nicotinamide adenine dinucleotide - reduced | cytosol | - | g.28083.CDS.853 | -
methylthioadenosine nucleosidase | 5-Methylthioadenosine + Water => 5-Methylthio-D-ribose + Adenine | cytosol | 3.2.2.16, 3.2.2.9 | g.28083.CDS.981 and g.28083.CDS.981 | -
L-ProlineNADP+ 5-oxidoreductase | Nicotinamide adenine dinucleotide phosphate + L-proline <=> 1-Pyrroline-5-carboxylate + 2 proton + Nicotinamide adenine dinucleotide phosphate - reduced | cytosol | - | - | -
Spermidine acetyltransferase | Acetyl-CoA + Spermidine => N(1)-acetylspermidinium(2+) + Coenzyme A + proton | cytosol | 2.3.1.57 | g.28083.CDS.573 | -
Spermidine acetyltransferase (N8) | Acetyl-CoA + Spermidine => Coenzyme A + proton + N(8)-acetylspermidinium(2+) | cytosol | 2.3.1.57, 2.6.1.29 | g.28083.CDS.573 | -